One subsystem of AGORA2 Staphylococcus aureus subsp aureus VCU006, a genome-scale metabolic model of Staphylococcus aureus subsp aureus VCU006, version 2.01: 21 reactions and 21 genes.

- Citrate <=> cis-Aconitate + H2O in the cytosol. aconitase (half-reaction A, Citrate hydro-lyase) (EC 4.2.1.3), encoded by SEVCU006_RS13240 and unknown gene.
- cis-Aconitate + H2O <=> Isocitrate in the cytosol. aconitase (half-reaction B, Isocitrate hydro-lyase) (EC 4.2.1.3), encoded by SEVCU006_RS13240 and unknown gene.
- Isocitrate + NAD+ => 2-Oxoglutarate + CO2 + NADH in the cytosol. isocitrate dehydrogenase NAD irreversible, no gene assigned.
- CO2 + Reduced ferredoxin + Succinyl-CoA <=> 2-Oxoglutarate + CoA + Oxidized ferredoxin + H+ in the cytosol. 2-oxoglutarate synthase (rev) (EC 1.2.7.3), encoded by 904313.3.1840_14.peg.
- 2-Oxoglutarate + H+ + Thiamine diphosphate => 3-Carboxy-1-hydroxypropyl-ThPP + CO2 in the cytosol. 2-oxoglutarate dehydrogenase (EC 1.2.4.2), encoded by 904313.3.1968_12.peg or 904313.3.1969_11.peg.
- 3-Carboxy-1-hydroxypropyl-ThPP + lipoamide <=> S-Succinyldihydrolipoamide + Thiamine diphosphate in the cytosol. 3-Carboxy-1-hydroxypropyl-ThPP:lipoamide (EC 1.2.4.2), encoded by 904313.3.1968_12.peg or 904313.3.1969_11.peg.
- Isocitrate + NADP+ => 2-Oxoglutarate + CO2 + NADPH in the cytosol. Isocitrate Dehydrogenase (NADP) (EC 1.1.1.42), encoded by 904313.3.1418_7.peg.
- Citrate + CoA + H+ <=> Acetyl-CoA + H2O + Oxaloacetate in the cytosol. Oxaloacetate synthase, reversible (EC 2.3.3.1, 2.3.3.3, 4.1.3.7), encoded by 904313.3.1419.peg.
- L-malate + NAD+ <=> H+ + NADH + Oxaloacetate in the cytosol. Malate Dehydrogenase (EC 1.1.1.299, 1.1.1.37), encoded by 904313.3.2396_38.peg or 904313.3.821_38.peg.
- ATP + Oxaloacetate => ADP + CO2 + Phosphoenolpyruvate in the cytosol. phosphoenolpyruvate carboxykinase (EC 4.1.1.49), encoded by 904313.3.1054_20.peg.
- FADH2 + Ubiquinone-8 <=> FAD + Ubiquinol-8 in the cytosol. succinate dehyrdogenase (EC 1.3.99.1), encoded by (SEVCU006_RS12155 and SEVCU006_RS12160) or SEVCU006_RS12150.
- Fumarate + Ubiquinol-8 => Ubiquinone-8 + Succinate in the cytosol. fumarate reductase (EC 1.3.99.1), no gene assigned.
- FAD + Succinate <=> FADH2 + Fumarate in the cytosol. succinate dehydrogenase (EC 1.3.5.2), encoded by SEVCU006_RS12155 and SEVCU006_RS12150 and SEVCU006_RS12160.
- Fumarate + H2O <=> L-malate in the cytosol. Fumarase (EC 4.2.1.2), encoded by 904313.3.1130_36.peg.
- FAD + L-malate => FADH2 + Oxaloacetate in the cytosol. (S)-Malate:FAD oxidoreductase, irreversible, encoded by SEVCU006_RS05505 or SEVCU006_RS15955.
- L-malate + Ubiquinone-8 => Oxaloacetate + Ubiquinol-8 in the cytosol. Malate dehydrogenase (ubiquinone 8 as acceptor) (EC 1.1.5.4), encoded by 904313.3.430_40.peg.
- L-malate + Menaquinone 8 => Menaquinol 8 + Oxaloacetate in the cytosol. Malate dehydrogenase (menaquinone 8 as acceptor) (EC 1.1.5.4), encoded by 904313.3.430_40.peg.
- Ubiquinone-8 + Succinate => Fumarate + Ubiquinol-8 in the cytosol. succinate dehydrogenase (irreversible) (EC 1.3.5.2), encoded by 904313.3.1694_32.peg or 904313.3.1695_27.peg or 904313.3.1696_28.peg.
- Menaquinone 8 + Succinate => Fumarate + Menaquinol 8 in the cytosol. succinate dehydrogenase (irreversible) (menaquinone8), encoded by 904313.3.1694_32.peg or 904313.3.1695_27.peg or 904313.3.1696_28.peg.
- ATP + CoA + Succinate <=> ADP + phosphate + Succinyl-CoA in the cytosol. succinyl-CoA synthetase (ADP-forming) (EC 6.2.1.5), encoded by 904313.3.1796_21.peg or 904313.3.1797_20.peg.
- dihydrolipoamide + Succinyl-CoA => S-Succinyldihydrolipoamide + CoA in the cytosol. succinyl-CoA:enzyme N6-(dihydrolipoyl)lysine S-succinyltransferase, irreversible, encoded by 904313.3.1968_12.peg or 904313.3.1969_11.peg.

Genes: 904313.3.1968_12.peg, 904313.3.1969_11.peg, SEVCU006_RS13240, 904313.3.1130_36.peg, 904313.3.1418_7.peg, SEVCU006_RS05505, SEVCU006_RS15955, 904313.3.2396_38.peg, 904313.3.821_38.peg, 904313.3.430_40.peg, 904313.3.1419.peg, 904313.3.1840_14.peg, 904313.3.1054_20.peg, SEVCU006_RS12155, SEVCU006_RS12150, SEVCU006_RS12160, 904313.3.1694_32.peg, 904313.3.1695_27.peg, 904313.3.1696_28.peg, 904313.3.1796_21.peg, 904313.3.1797_20.peg

Subsystem: Citric acid cycle